Cecum.out.p_ctg.gfa.seq.fa.len.circular.fa.120 (ParkinsonLab/ChickenGIT_modeling), a genome-scale metabolic model of an organism or community that the file does not name: subsystems with one or two reactions (part 1 of 2)

- H2O + PPi -> 2 Phosphate + H+ in the cytosol. diphosphate phosphohydrolase (EC 3.6.1.1), encoded by Cecum_out_p_ctg_gfa_seq_fa_len_circular__639648_640559.
- H2O + Triphosphate -> PPi + Phosphate + H+ in the cytosol. Triphosphate phosphohydrolase (EC 3.6.1.1), encoded by Cecum_out_p_ctg_gfa_seq_fa_len_circular__639648_640559.
Subsystem: (aminomethyl)phosphonate degradation

- H2O + PPi -> 2 Phosphate + H+ in the cytosol. diphosphate phosphohydrolase (EC 3.6.1.1), encoded by Cecum_out_p_ctg_gfa_seq_fa_len_circular__639648_640559.
- H2O + Triphosphate -> PPi + Phosphate + H+ in the cytosol. Triphosphate phosphohydrolase (EC 3.6.1.1), encoded by Cecum_out_p_ctg_gfa_seq_fa_len_circular__639648_640559.
Subsystem: glyphosate degradation III

- H2O + ATP -> Phosphate + H+ + ADP in the cytosol. ATP phosphohydrolase (protein-secreting) (EC 7.1.2.2, 3.6.3.14), encoded by (Cecum_out_p_ctg_gfa_seq_fa_len_circular__29572_28187 and Cecum_out_p_ctg_gfa_seq_fa_len_circular__32024_30528) or Cecum_out_p_ctg_gfa_seq_fa_len_circular__1588241_1589989.
Subsystem: PWY2B4Q-9

- H2O + ATP -> Phosphate + H+ + ADP in the cytosol. ATP phosphohydrolase (protein-secreting) (EC 7.1.2.2, 3.6.3.14), encoded by (Cecum_out_p_ctg_gfa_seq_fa_len_circular__29572_28187 and Cecum_out_p_ctg_gfa_seq_fa_len_circular__32024_30528) or Cecum_out_p_ctg_gfa_seq_fa_len_circular__1588241_1589989.
- H2O [cytosol] + ATP [cytosol] + fe3 [extracellular space] -> Phosphate [cytosol] + H+ [cytosol] + ADP [cytosol] + fe3 [cytosol]. ATP phosphohydrolase (ferric-ion-transporting) (EC 3.6.3.30, 7.2.2.e), encoded by Cecum_out_p_ctg_gfa_seq_fa_len_circular__1487051_1489249 or Cecum_out_p_ctg_gfa_seq_fa_len_circular__1588241_1589989 or Cecum_out_p_ctg_gfa_seq_fa_len_circular__283298_281847.
Subsystem: arsenate detoxification III (mycothiol)

- H2O + ATP -> Phosphate + H+ + ADP in the cytosol. ATP phosphohydrolase (protein-secreting) (EC 7.1.2.2, 3.6.3.14), encoded by (Cecum_out_p_ctg_gfa_seq_fa_len_circular__29572_28187 and Cecum_out_p_ctg_gfa_seq_fa_len_circular__32024_30528) or Cecum_out_p_ctg_gfa_seq_fa_len_circular__1588241_1589989.
Subsystem: pyrimidine deoxyribonucleotides de novo biosynthesis III

- H2O + ATP -> Phosphate + H+ + ADP in the cytosol. ATP phosphohydrolase (protein-secreting) (EC 7.1.2.2, 3.6.3.14), encoded by (Cecum_out_p_ctg_gfa_seq_fa_len_circular__29572_28187 and Cecum_out_p_ctg_gfa_seq_fa_len_circular__32024_30528) or Cecum_out_p_ctg_gfa_seq_fa_len_circular__1588241_1589989.
- H2O [cytosol] + ATP [cytosol] + Puromycin [cytosol] -> Phosphate [cytosol] + H+ [cytosol] + ADP [cytosol] + Puromycin [extracellular space]. xenobiotic-transporting ATPase (EC 7.6.2.2, 3.6.3.44), encoded by Cecum_out_p_ctg_gfa_seq_fa_len_circular__1588241_1589989.
Subsystem: oleandomycin activation/inactivation

- H2O + ATP -> Phosphate + H+ + ADP in the cytosol. ATP phosphohydrolase (protein-secreting) (EC 7.1.2.2, 3.6.3.14), encoded by (Cecum_out_p_ctg_gfa_seq_fa_len_circular__29572_28187 and Cecum_out_p_ctg_gfa_seq_fa_len_circular__32024_30528) or Cecum_out_p_ctg_gfa_seq_fa_len_circular__1588241_1589989.
Subsystem: UTP and CTP dephosphorylation II

- H2O + ATP -> Phosphate + H+ + ADP in the cytosol. ATP phosphohydrolase (protein-secreting) (EC 7.1.2.2, 3.6.3.14), encoded by (Cecum_out_p_ctg_gfa_seq_fa_len_circular__29572_28187 and Cecum_out_p_ctg_gfa_seq_fa_len_circular__32024_30528) or Cecum_out_p_ctg_gfa_seq_fa_len_circular__1588241_1589989.
Subsystem: pyrimidine deoxyribonucleotides de novo biosynthesis I

- H2O + ATP -> Phosphate + H+ + ADP in the cytosol. ATP phosphohydrolase (protein-secreting) (EC 7.1.2.2, 3.6.3.14), encoded by (Cecum_out_p_ctg_gfa_seq_fa_len_circular__29572_28187 and Cecum_out_p_ctg_gfa_seq_fa_len_circular__32024_30528) or Cecum_out_p_ctg_gfa_seq_fa_len_circular__1588241_1589989.
Subsystem: UTP and CTP dephosphorylation I

- H2O + ATP -> Phosphate + H+ + ADP in the cytosol. ATP phosphohydrolase (protein-secreting) (EC 7.1.2.2, 3.6.3.14), encoded by (Cecum_out_p_ctg_gfa_seq_fa_len_circular__29572_28187 and Cecum_out_p_ctg_gfa_seq_fa_len_circular__32024_30528) or Cecum_out_p_ctg_gfa_seq_fa_len_circular__1588241_1589989.
Subsystem: pyrimidine deoxyribonucleotides biosynthesis from CTP

- H2O + ATP -> Phosphate + H+ + ADP in the cytosol. ATP phosphohydrolase (protein-secreting) (EC 7.1.2.2, 3.6.3.14), encoded by (Cecum_out_p_ctg_gfa_seq_fa_len_circular__29572_28187 and Cecum_out_p_ctg_gfa_seq_fa_len_circular__32024_30528) or Cecum_out_p_ctg_gfa_seq_fa_len_circular__1588241_1589989.
Subsystem: poly(ribitol phosphate) wall teichoic acid biosynthesis I (B. subtilis)

- H2O + ATP -> Phosphate + H+ + ADP in the cytosol. ATP phosphohydrolase (protein-secreting) (EC 7.1.2.2, 3.6.3.14), encoded by (Cecum_out_p_ctg_gfa_seq_fa_len_circular__29572_28187 and Cecum_out_p_ctg_gfa_seq_fa_len_circular__32024_30528) or Cecum_out_p_ctg_gfa_seq_fa_len_circular__1588241_1589989.
Subsystem: poly(ribitol phosphate) wall teichoic acid biosynthesis II (S. aureus)

- H2O + ATP -> Phosphate + H+ + ADP in the cytosol. ATP phosphohydrolase (protein-secreting) (EC 7.1.2.2, 3.6.3.14), encoded by (Cecum_out_p_ctg_gfa_seq_fa_len_circular__29572_28187 and Cecum_out_p_ctg_gfa_seq_fa_len_circular__32024_30528) or Cecum_out_p_ctg_gfa_seq_fa_len_circular__1588241_1589989.
Subsystem: poly(3-O-beta-D-glucopyranosyl-N-acetylgalactosamine 1-phosphate) wall teichoic acid biosynthesis

- H2O + ATP -> Phosphate + H+ + ADP in the cytosol. ATP phosphohydrolase (protein-secreting) (EC 7.1.2.2, 3.6.3.14), encoded by (Cecum_out_p_ctg_gfa_seq_fa_len_circular__29572_28187 and Cecum_out_p_ctg_gfa_seq_fa_len_circular__32024_30528) or Cecum_out_p_ctg_gfa_seq_fa_len_circular__1588241_1589989.
- H2O [cytosol] + ATP [cytosol] + fe3 [extracellular space] -> Phosphate [cytosol] + H+ [cytosol] + ADP [cytosol] + fe3 [cytosol]. ATP phosphohydrolase (ferric-ion-transporting) (EC 3.6.3.30, 7.2.2.e), encoded by Cecum_out_p_ctg_gfa_seq_fa_len_circular__1487051_1489249 or Cecum_out_p_ctg_gfa_seq_fa_len_circular__1588241_1589989 or Cecum_out_p_ctg_gfa_seq_fa_len_circular__283298_281847.
Subsystem: arsenate detoxification II

- H2O + ATP -> Phosphate + H+ + ADP in the cytosol. ATP phosphohydrolase (protein-secreting) (EC 7.1.2.2, 3.6.3.14), encoded by (Cecum_out_p_ctg_gfa_seq_fa_len_circular__29572_28187 and Cecum_out_p_ctg_gfa_seq_fa_len_circular__32024_30528) or Cecum_out_p_ctg_gfa_seq_fa_len_circular__1588241_1589989.
- H2O [cytosol] + ATP [cytosol] + Mn2+ [extracellular space] -> Phosphate [cytosol] + H+ [cytosol] + ADP [cytosol] + Mn2+ [cytosol]. ABC-type manganese permease complex (EC 3.6.3.35, 3.A.1.15.-, 7.2.2.c), encoded by Cecum_out_p_ctg_gfa_seq_fa_len_circular__1207659_1210322.
Subsystem: molybdenum cofactor biosynthesis

- H2O + ATP -> Phosphate + H+ + ADP in the cytosol. ATP phosphohydrolase (protein-secreting) (EC 7.1.2.2, 3.6.3.14), encoded by (Cecum_out_p_ctg_gfa_seq_fa_len_circular__29572_28187 and Cecum_out_p_ctg_gfa_seq_fa_len_circular__32024_30528) or Cecum_out_p_ctg_gfa_seq_fa_len_circular__1588241_1589989.
- H2O [cytosol] + ATP [cytosol] + fe3 [extracellular space] -> Phosphate [cytosol] + H+ [cytosol] + ADP [cytosol] + fe3 [cytosol]. ATP phosphohydrolase (ferric-ion-transporting) (EC 3.6.3.30, 7.2.2.e), encoded by Cecum_out_p_ctg_gfa_seq_fa_len_circular__1487051_1489249 or Cecum_out_p_ctg_gfa_seq_fa_len_circular__1588241_1589989 or Cecum_out_p_ctg_gfa_seq_fa_len_circular__283298_281847.
Subsystem: roxarsone degradation I

- H2O + ATP -> Phosphate + H+ + ADP in the cytosol. ATP phosphohydrolase (protein-secreting) (EC 7.1.2.2, 3.6.3.14), encoded by (Cecum_out_p_ctg_gfa_seq_fa_len_circular__29572_28187 and Cecum_out_p_ctg_gfa_seq_fa_len_circular__32024_30528) or Cecum_out_p_ctg_gfa_seq_fa_len_circular__1588241_1589989.
Subsystem: PWY-8421

- H2O + ATP -> Phosphate + H+ + ADP in the cytosol. ATP phosphohydrolase (protein-secreting) (EC 7.1.2.2, 3.6.3.14), encoded by (Cecum_out_p_ctg_gfa_seq_fa_len_circular__29572_28187 and Cecum_out_p_ctg_gfa_seq_fa_len_circular__32024_30528) or Cecum_out_p_ctg_gfa_seq_fa_len_circular__1588241_1589989.
Subsystem: PWY-8422

- H2O + ATP -> Phosphate + H+ + ADP in the cytosol. ATP phosphohydrolase (protein-secreting) (EC 7.1.2.2, 3.6.3.14), encoded by (Cecum_out_p_ctg_gfa_seq_fa_len_circular__29572_28187 and Cecum_out_p_ctg_gfa_seq_fa_len_circular__32024_30528) or Cecum_out_p_ctg_gfa_seq_fa_len_circular__1588241_1589989.
Subsystem: PWY-8423

- H2O + ATP -> Phosphate + H+ + ADP in the cytosol. ATP phosphohydrolase (protein-secreting) (EC 7.1.2.2, 3.6.3.14), encoded by (Cecum_out_p_ctg_gfa_seq_fa_len_circular__29572_28187 and Cecum_out_p_ctg_gfa_seq_fa_len_circular__32024_30528) or Cecum_out_p_ctg_gfa_seq_fa_len_circular__1588241_1589989.
- H2O [cytosol] + ATP [cytosol] + Phosphate [extracellular space] -> 2 Phosphate [cytosol] + H+ [cytosol] + ADP [cytosol]. phosphate-transporting ATPase (EC 3.6.3.27, 3.A.1.7.-, 7.3.2.1), encoded by Cecum_out_p_ctg_gfa_seq_fa_len_circular__1787763_1786765.
Subsystem: PI-ABC-TRANS

- H2O + ATP -> Phosphate + H+ + ADP in the cytosol. ATP phosphohydrolase (protein-secreting) (EC 7.1.2.2, 3.6.3.14), encoded by (Cecum_out_p_ctg_gfa_seq_fa_len_circular__29572_28187 and Cecum_out_p_ctg_gfa_seq_fa_len_circular__32024_30528) or Cecum_out_p_ctg_gfa_seq_fa_len_circular__1588241_1589989.
Subsystem: EXC-STARCH-N27

- H2O + ATP -> Phosphate + H+ + ADP in the cytosol. ATP phosphohydrolase (protein-secreting) (EC 7.1.2.2, 3.6.3.14), encoded by (Cecum_out_p_ctg_gfa_seq_fa_len_circular__29572_28187 and Cecum_out_p_ctg_gfa_seq_fa_len_circular__32024_30528) or Cecum_out_p_ctg_gfa_seq_fa_len_circular__1588241_1589989.
- Phosphate [cytosol] + H+ [cytosol] + ADP [cytosol] + 4 Na+ [extracellular space] -> H2O [cytosol] + ATP [cytosol] + 4 Na+ [cytosol]. Na+ F1FO ATP synthase (EC 7.2.2.1, 3.6.3.15), encoded by Cecum_out_p_ctg_gfa_seq_fa_len_circular__29572_28187 and Cecum_out_p_ctg_gfa_seq_fa_len_circular__32024_30525.
Subsystem: NA-F0F1ATPSYN

- Pyruvate + CoA -> Acetyl-CoA + Formate in the cytosol. Acetyl-CoA:formate C-acetyltransferase (EC 2.3.1.54), encoded by Cecum_out_p_ctg_gfa_seq_fa_len_circular__172159_174375.
- CoA + 2-Oxobutyrate -> Formate + Propionyl-CoA in the cytosol. propanoyl-CoA:formate C-propanoyltransferase (EC 2.3.1.54), encoded by Cecum_out_p_ctg_gfa_seq_fa_len_circular__172159_174375.
Subsystem: reductive monocarboxylic acid cycle

- CoA + NAD + Acetaldehyde <-> H+ + Acetyl-CoA + NADH in the cytosol. acetaldehyde:NAD+ oxidoreductase (CoA-acetylating) (EC 1.2.1.10), encoded by Cecum_out_p_ctg_gfa_seq_fa_len_circular__975974_978532.
- CoA + NAD + Butanal <-> H+ + NADH + Butyryl-CoA in the cytosol. butanal:NAD+ oxidoreductase (CoA-acylating) (EC 1.2.1.57), encoded by Cecum_out_p_ctg_gfa_seq_fa_len_circular__975947_978526.
Subsystem: 2-aminoethylphosphonate degradation I

- CoA + NAD + Acetaldehyde <-> H+ + Acetyl-CoA + NADH in the cytosol. acetaldehyde:NAD+ oxidoreductase (CoA-acetylating) (EC 1.2.1.10), encoded by Cecum_out_p_ctg_gfa_seq_fa_len_circular__975974_978532.
- CoA + NAD + Butanal <-> H+ + NADH + Butyryl-CoA in the cytosol. butanal:NAD+ oxidoreductase (CoA-acylating) (EC 1.2.1.57), encoded by Cecum_out_p_ctg_gfa_seq_fa_len_circular__975947_978526.
Subsystem: 2-hydroxypenta-2,4-dienoate degradation

- CoA + NAD + Acetaldehyde <-> H+ + Acetyl-CoA + NADH in the cytosol. acetaldehyde:NAD+ oxidoreductase (CoA-acetylating) (EC 1.2.1.10), encoded by Cecum_out_p_ctg_gfa_seq_fa_len_circular__975974_978532.
- CoA + NAD + Butanal <-> H+ + NADH + Butyryl-CoA in the cytosol. butanal:NAD+ oxidoreductase (CoA-acylating) (EC 1.2.1.57), encoded by Cecum_out_p_ctg_gfa_seq_fa_len_circular__975947_978526.
Subsystem: L-threonine degradation IV

- CoA + NAD + Acetaldehyde <-> H+ + Acetyl-CoA + NADH in the cytosol. acetaldehyde:NAD+ oxidoreductase (CoA-acetylating) (EC 1.2.1.10), encoded by Cecum_out_p_ctg_gfa_seq_fa_len_circular__975974_978532.
- CoA + NAD + Butanal <-> H+ + NADH + Butyryl-CoA in the cytosol. butanal:NAD+ oxidoreductase (CoA-acylating) (EC 1.2.1.57), encoded by Cecum_out_p_ctg_gfa_seq_fa_len_circular__975947_978526.
Subsystem: triethylamine degradation

- CoA + NAD + Acetaldehyde <-> H+ + Acetyl-CoA + NADH in the cytosol. acetaldehyde:NAD+ oxidoreductase (CoA-acetylating) (EC 1.2.1.10), encoded by Cecum_out_p_ctg_gfa_seq_fa_len_circular__975974_978532.
- CoA + NAD + Butanal <-> H+ + NADH + Butyryl-CoA in the cytosol. butanal:NAD+ oxidoreductase (CoA-acylating) (EC 1.2.1.57), encoded by Cecum_out_p_ctg_gfa_seq_fa_len_circular__975947_978526.
Subsystem: 2-deoxy-D-ribose degradation I

- CoA + NAD + Acetaldehyde <-> H+ + Acetyl-CoA + NADH in the cytosol. acetaldehyde:NAD+ oxidoreductase (CoA-acetylating) (EC 1.2.1.10), encoded by Cecum_out_p_ctg_gfa_seq_fa_len_circular__975974_978532.
- CoA + NAD + Butanal <-> H+ + NADH + Butyryl-CoA in the cytosol. butanal:NAD+ oxidoreductase (CoA-acylating) (EC 1.2.1.57), encoded by Cecum_out_p_ctg_gfa_seq_fa_len_circular__975947_978526.
Subsystem: sulfoacetaldehyde degradation IV

- Phosphate + Acetyl-CoA <-> CoA + Acetylphosphate in the cytosol. acetyl-CoA:phosphate acetyltransferase (EC 2.3.1.8), encoded by Cecum_out_p_ctg_gfa_seq_fa_len_circular__1652863_1651934.
- ATP + Acetate <-> ADP + Acetylphosphate in the cytosol. ATP:acetate phosphotransferase (EC 2.7.2.1), encoded by Cecum_out_p_ctg_gfa_seq_fa_len_circular__1651901_1650726.
Subsystem: L-lysine fermentation to acetate and butanoate

- Phosphate + Acetyl-CoA <-> CoA + Acetylphosphate in the cytosol. acetyl-CoA:phosphate acetyltransferase (EC 2.3.1.8), encoded by Cecum_out_p_ctg_gfa_seq_fa_len_circular__1652863_1651934.
- ATP + Acetate <-> ADP + Acetylphosphate in the cytosol. ATP:acetate phosphotransferase (EC 2.7.2.1), encoded by Cecum_out_p_ctg_gfa_seq_fa_len_circular__1651901_1650726.
Subsystem: gallate degradation III (anaerobic)

- Phosphate + Acetyl-CoA <-> CoA + Acetylphosphate in the cytosol. acetyl-CoA:phosphate acetyltransferase (EC 2.3.1.8), encoded by Cecum_out_p_ctg_gfa_seq_fa_len_circular__1652863_1651934.
- ATP + Acetate <-> ADP + Acetylphosphate in the cytosol. ATP:acetate phosphotransferase (EC 2.7.2.1), encoded by Cecum_out_p_ctg_gfa_seq_fa_len_circular__1651901_1650726.
Subsystem: acetate and ATP formation from acetyl-CoA I

- Phosphate + Acetyl-CoA <-> CoA + Acetylphosphate in the cytosol. acetyl-CoA:phosphate acetyltransferase (EC 2.3.1.8), encoded by Cecum_out_p_ctg_gfa_seq_fa_len_circular__1652863_1651934.
Subsystem: sulfoacetaldehyde degradation I

- Phosphate + Acetyl-CoA <-> CoA + Acetylphosphate in the cytosol. acetyl-CoA:phosphate acetyltransferase (EC 2.3.1.8), encoded by Cecum_out_p_ctg_gfa_seq_fa_len_circular__1652863_1651934.
- ATP + Acetate <-> ADP + Acetylphosphate in the cytosol. ATP:acetate phosphotransferase (EC 2.7.2.1), encoded by Cecum_out_p_ctg_gfa_seq_fa_len_circular__1651901_1650726.
Subsystem: pyruvate fermentation to acetate II

- Phosphate + Acetyl-CoA <-> CoA + Acetylphosphate in the cytosol. acetyl-CoA:phosphate acetyltransferase (EC 2.3.1.8), encoded by Cecum_out_p_ctg_gfa_seq_fa_len_circular__1652863_1651934.
Subsystem: sulfolactate degradation II

- Phosphate + Acetyl-CoA <-> CoA + Acetylphosphate in the cytosol. acetyl-CoA:phosphate acetyltransferase (EC 2.3.1.8), encoded by Cecum_out_p_ctg_gfa_seq_fa_len_circular__1652863_1651934.
- ATP + Acetate <-> ADP + Acetylphosphate in the cytosol. ATP:acetate phosphotransferase (EC 2.7.2.1), encoded by Cecum_out_p_ctg_gfa_seq_fa_len_circular__1651901_1650726.
Subsystem: lactate fermentation to acetate, CO2 and hydrogen (Desulfovibrionales)

- H2O + L-Glutamine -> NH3 + L-Glutamate in the cytosol. L-Glutamine amidohydrolase (EC 3.5.1.38, 3.5.1.2), no gene assigned.
- H2O + D-Glutamine -> NH3 + D-Glutamate in the cytosol. D-Glutamine amidohydrolase (EC 3.5.1.38, 3.5.1.2), no gene assigned.
Subsystem: ammonia assimilation cycle III

- H2O + L-Glutamine -> NH3 + L-Glutamate in the cytosol. L-Glutamine amidohydrolase (EC 3.5.1.38, 3.5.1.2), no gene assigned.
- H2O + D-Glutamine -> NH3 + D-Glutamate in the cytosol. D-Glutamine amidohydrolase (EC 3.5.1.38, 3.5.1.2), no gene assigned.
Subsystem: L-glutamine degradation I

- H2O + L-Glutamine -> NH3 + L-Glutamate in the cytosol. L-Glutamine amidohydrolase (EC 3.5.1.38, 3.5.1.2), no gene assigned.
- H2O + D-Glutamine -> NH3 + D-Glutamate in the cytosol. D-Glutamine amidohydrolase (EC 3.5.1.38, 3.5.1.2), no gene assigned.
Subsystem: L-glutamate biosynthesis I

- H2O + NADP + 2,5-Dioxopentanoate <-> 2 H+ + NADPH + 2-Oxoglutarate in the cytosol. 2,5-dioxopentanoate:NADP+ 5-oxidoreductase (EC 1.2.1.3, 1.1.1.70), encoded by Cecum_out_p_ctg_gfa_seq_fa_len_circular__975947_978526.
Subsystem: trans-4-hydroxy-L-proline degradation II

- H2O + NADP + 2,5-Dioxopentanoate <-> 2 H+ + NADPH + 2-Oxoglutarate in the cytosol. 2,5-dioxopentanoate:NADP+ 5-oxidoreductase (EC 1.2.1.3, 1.1.1.70), encoded by Cecum_out_p_ctg_gfa_seq_fa_len_circular__975947_978526.
Subsystem: L-arabinose degradation III

- H2O + NADP + 2,5-Dioxopentanoate <-> 2 H+ + NADPH + 2-Oxoglutarate in the cytosol. 2,5-dioxopentanoate:NADP+ 5-oxidoreductase (EC 1.2.1.3, 1.1.1.70), encoded by Cecum_out_p_ctg_gfa_seq_fa_len_circular__975947_978526.
Subsystem: D-galacturonate degradation II

- H2O + NADP + 2,5-Dioxopentanoate <-> 2 H+ + NADPH + 2-Oxoglutarate in the cytosol. 2,5-dioxopentanoate:NADP+ 5-oxidoreductase (EC 1.2.1.3, 1.1.1.70), encoded by Cecum_out_p_ctg_gfa_seq_fa_len_circular__975947_978526.
Subsystem: D-galactarate degradation II

- H2O + NADP + 2,5-Dioxopentanoate <-> 2 H+ + NADPH + 2-Oxoglutarate in the cytosol. 2,5-dioxopentanoate:NADP+ 5-oxidoreductase (EC 1.2.1.3, 1.1.1.70), encoded by Cecum_out_p_ctg_gfa_seq_fa_len_circular__975947_978526.
Subsystem: D-glucarate degradation II

- H2O + NADP + 2,5-Dioxopentanoate <-> 2 H+ + NADPH + 2-Oxoglutarate in the cytosol. 2,5-dioxopentanoate:NADP+ 5-oxidoreductase (EC 1.2.1.3, 1.1.1.70), encoded by Cecum_out_p_ctg_gfa_seq_fa_len_circular__975947_978526.
Subsystem: D-glucuronate degradation II

- H2O + NADP + 2,5-Dioxopentanoate <-> 2 H+ + NADPH + 2-Oxoglutarate in the cytosol. 2,5-dioxopentanoate:NADP+ 5-oxidoreductase (EC 1.2.1.3, 1.1.1.70), encoded by Cecum_out_p_ctg_gfa_seq_fa_len_circular__975947_978526.
Subsystem: L-lyxonate degradation

- H2O + NADP + 2,5-Dioxopentanoate <-> 2 H+ + NADPH + 2-Oxoglutarate in the cytosol. 2,5-dioxopentanoate:NADP+ 5-oxidoreductase (EC 1.2.1.3, 1.1.1.70), encoded by Cecum_out_p_ctg_gfa_seq_fa_len_circular__975947_978526.
Subsystem: D-xylose degradation V

- 2 H+ + O2 + Oxalate -> 2 CO2 + H2O2 in the cytosol. oxalate:oxygen oxidoreductase (EC 1.2.3.4), encoded by Cecum_out_p_ctg_gfa_seq_fa_len_circular__29572_28187.
Subsystem: oxalate degradation IV

- H2O + 2 NAD + UDP-glucose <-> 3 H+ + 2 NADH + UDPglucuronate in the cytosol. UDP-glucose:NAD+ 6-oxidoreductase (EC 1.1.1.22), encoded by Cecum_out_p_ctg_gfa_seq_fa_len_circular__1751962_1750673.
Subsystem: UDP-alpha-D-glucuronate biosynthesis (from UDP-glucose)

- H2O + 2 NAD + UDP-glucose <-> 3 H+ + 2 NADH + UDPglucuronate in the cytosol. UDP-glucose:NAD+ 6-oxidoreductase (EC 1.1.1.22), encoded by Cecum_out_p_ctg_gfa_seq_fa_len_circular__1751962_1750673.
- UDP-N-acetylglucosamine <-> UDP-N-acetyl-D-galactosamine in the cytosol. UDP-N-acetyl-D-glucosamine 4-epimerase (EC 5.1.3.7), encoded by Cecum_out_p_ctg_gfa_seq_fa_len_circular__1735709_1734717.
Subsystem: teichuronic acid biosynthesis (B. subtilis 168)

- ATP + Acetate <-> ADP + Acetylphosphate in the cytosol. ATP:acetate phosphotransferase (EC 2.7.2.1), encoded by Cecum_out_p_ctg_gfa_seq_fa_len_circular__1651901_1650726.
- H2O + 5-10-Methenyltetrahydrofolate <-> H+ + 10-Formyltetrahydrofolate in the cytosol. 5,10-Methenyltetrahydrofolate 5-hydrolase(decyclizing) (EC 3.5.4.9), encoded by Cecum_out_p_ctg_gfa_seq_fa_len_circular__1241641_1242471.
Subsystem: purine nucleobases degradation I (anaerobic)

- ATP + Acetate <-> ADP + Acetylphosphate in the cytosol. ATP:acetate phosphotransferase (EC 2.7.2.1), encoded by Cecum_out_p_ctg_gfa_seq_fa_len_circular__1651901_1650726.
Subsystem: glycine degradation (Stickland reaction)

- L-Alanine + Glyoxalate -> Pyruvate + Glycine in the cytosol. L-Alanine:glyoxylate aminotransferase (EC 2.6.1.44), encoded by Cecum_out_p_ctg_gfa_seq_fa_len_circular__1016793_1017929 or Cecum_out_p_ctg_gfa_seq_fa_len_circular__90609_89461.
Subsystem: glycine biosynthesis III

- UDP-N-acetylglucosamine <-> UDP-N-acetyl-D-galactosamine in the cytosol. UDP-N-acetyl-D-glucosamine 4-epimerase (EC 5.1.3.7), encoded by Cecum_out_p_ctg_gfa_seq_fa_len_circular__1735709_1734717.
Subsystem: UDP-N-acetyl-D-galactosamine biosynthesis I

- ATP + NH3 + L-Aspartate -> PPi + 2 H+ + AMP + L-Asparagine in the cytosol. L-Aspartate:ammonia ligase (AMP-forming) (EC 6.3.5.4), encoded by Cecum_out_p_ctg_gfa_seq_fa_len_circular__1631483_1629642.
- H2O + ATP + L-Glutamine + L-Aspartate -> PPi + 2 H+ + AMP + L-Glutamate + L-Asparagine in the cytosol. L-aspartate:L-glutamine amido-ligase (AMP-forming) (EC 6.3.5.4), encoded by Cecum_out_p_ctg_gfa_seq_fa_len_circular__1631483_1629642.
Subsystem: L-asparagine biosynthesis I

- ATP + NH3 + L-Aspartate -> PPi + 2 H+ + AMP + L-Asparagine in the cytosol. L-Aspartate:ammonia ligase (AMP-forming) (EC 6.3.5.4), encoded by Cecum_out_p_ctg_gfa_seq_fa_len_circular__1631483_1629642.
Subsystem: L-asparagine biosynthesis II

- H+ + ATP + CMP -> ADP + CDP in the cytosol. ATP:CMP phosphotransferase (EC 2.7.4.22, 2.7.4.14, 2.7.4.5), encoded by Cecum_out_p_ctg_gfa_seq_fa_len_circular__1832293_1831589 or Cecum_out_p_ctg_gfa_seq_fa_len_circular__997410_998072.
- H+ + ATP + dCMP <-> ADP + dCDP in the cytosol. ATP:dCMP phosphotransferase (EC 2.7.4.22, 2.7.4.14, 2.7.4.5), encoded by Cecum_out_p_ctg_gfa_seq_fa_len_circular__1832293_1831589 or Cecum_out_p_ctg_gfa_seq_fa_len_circular__997410_998072.
Subsystem: CMP phosphorylation

- NAD + L-Lactate <-> H+ + Pyruvate + NADH in the cytosol. (S)-Lactate:NAD+ oxidoreductase (EC 1.1.1.27), encoded by Cecum_out_p_ctg_gfa_seq_fa_len_circular__1504991_1505917.
- NAD + 3-Mercaptolactate <-> H+ + NADH + Mercaptopyruvate in the cytosol. 3-Mercaptolactate:NAD+ oxidoreductase (EC 1.1.1.27), encoded by Cecum_out_p_ctg_gfa_seq_fa_len_circular__1504991_1505917.
Subsystem: pyruvate fermentation to lactate

- NAD + L-Lactate <-> H+ + Pyruvate + NADH in the cytosol. (S)-Lactate:NAD+ oxidoreductase (EC 1.1.1.27), encoded by Cecum_out_p_ctg_gfa_seq_fa_len_circular__1504991_1505917.
- NAD + 3-Mercaptolactate <-> H+ + NADH + Mercaptopyruvate in the cytosol. 3-Mercaptolactate:NAD+ oxidoreductase (EC 1.1.1.27), encoded by Cecum_out_p_ctg_gfa_seq_fa_len_circular__1504991_1505917.
Subsystem: PWY-8086-GS

- ATP + Acetyl-CoA + H2CO3 -> Phosphate + H+ + ADP + Malonyl-CoA in the cytosol. Acetyl-CoA:carbon-dioxide ligase (ADP-forming) (EC 6.4.1.2), encoded by Cecum_out_p_ctg_gfa_seq_fa_len_circular__191490_190693 and Cecum_out_p_ctg_gfa_seq_fa_len_circular__192324_191533.
Subsystem: jadomycin biosynthesis

- H+ + NADH + Glycerone-phosphate -> NAD + Glycerol-3-phosphate in the cytosol. sn-Glycerol-3-phosphate:NAD+ 2-oxidoreductase (EC 1.1.1.94), encoded by Cecum_out_p_ctg_gfa_seq_fa_len_circular__1633951_1634931.
- H+ + NADPH + Glycerone-phosphate -> NADP + Glycerol-3-phosphate in the cytosol. sn-Glycerol-3-phosphate:NADP+ 2-oxidoreductase (EC 1.1.1.94), encoded by Cecum_out_p_ctg_gfa_seq_fa_len_circular__1633951_1634931.
Subsystem: CDP-diacylglycerol biosynthesis II

- H+ + NADH + Glycerone-phosphate -> NAD + Glycerol-3-phosphate in the cytosol. sn-Glycerol-3-phosphate:NAD+ 2-oxidoreductase (EC 1.1.1.94), encoded by Cecum_out_p_ctg_gfa_seq_fa_len_circular__1633951_1634931.
- H+ + NADPH + Glycerone-phosphate -> NADP + Glycerol-3-phosphate in the cytosol. sn-Glycerol-3-phosphate:NADP+ 2-oxidoreductase (EC 1.1.1.94), encoded by Cecum_out_p_ctg_gfa_seq_fa_len_circular__1633951_1634931.
Subsystem: CDP-diacylglycerol biosynthesis I

- H+ + NADH + Glycerone-phosphate -> NAD + Glycerol-3-phosphate in the cytosol. sn-Glycerol-3-phosphate:NAD+ 2-oxidoreductase (EC 1.1.1.94), encoded by Cecum_out_p_ctg_gfa_seq_fa_len_circular__1633951_1634931.
- H+ + NADPH + Glycerone-phosphate -> NADP + Glycerol-3-phosphate in the cytosol. sn-Glycerol-3-phosphate:NADP+ 2-oxidoreductase (EC 1.1.1.94), encoded by Cecum_out_p_ctg_gfa_seq_fa_len_circular__1633951_1634931.
Subsystem: CDP-diacylglycerol biosynthesis III

- H2O + 2 NAD + GDP-mannose <-> 3 H+ + 2 NADH + GDP-D-mannuronate in the cytosol. GDP-D-mannose:NAD+ 6-oxidoreductase (EC 1.1.1.132), encoded by Cecum_out_p_ctg_gfa_seq_fa_len_circular__1751962_1750673.
Subsystem: alginate biosynthesis II (bacterial)

- 2 H+ + NADH + beta-Alanine <-> H2O + NAD + 3-Aminopropanal in the cytosol. 3-aminopropanal:NAD+ oxidoreductase (EC 1.2.1.3, 1.1.1.70), encoded by Cecum_out_p_ctg_gfa_seq_fa_len_circular__975947_978526.
- H2O + NAD + 4-Aminobutanal -> 2 H+ + NADH + GABA in the cytosol. 4-aminobutanal:NAD+ 1-oxidoreductase (EC 1.2.1.3, 1.1.1.70), encoded by Cecum_out_p_ctg_gfa_seq_fa_len_circular__975947_978526.
Subsystem: putrescine degradation I

- 2 H+ + NADH + beta-Alanine <-> H2O + NAD + 3-Aminopropanal in the cytosol. 3-aminopropanal:NAD+ oxidoreductase (EC 1.2.1.3, 1.1.1.70), encoded by Cecum_out_p_ctg_gfa_seq_fa_len_circular__975947_978526.
- H2O + NAD + 4-Aminobutanal -> 2 H+ + NADH + GABA in the cytosol. 4-aminobutanal:NAD+ 1-oxidoreductase (EC 1.2.1.3, 1.1.1.70), encoded by Cecum_out_p_ctg_gfa_seq_fa_len_circular__975947_978526.
Subsystem: L-lysine degradation I

- 2 H+ + NADH + beta-Alanine <-> H2O + NAD + 3-Aminopropanal in the cytosol. 3-aminopropanal:NAD+ oxidoreductase (EC 1.2.1.3, 1.1.1.70), encoded by Cecum_out_p_ctg_gfa_seq_fa_len_circular__975947_978526.
- H2O + NAD + 4-Aminobutanal -> 2 H+ + NADH + GABA in the cytosol. 4-aminobutanal:NAD+ 1-oxidoreductase (EC 1.2.1.3, 1.1.1.70), encoded by Cecum_out_p_ctg_gfa_seq_fa_len_circular__975947_978526.
Subsystem: putrescine degradation IV

- 2 H+ + NADH + beta-Alanine <-> H2O + NAD + 3-Aminopropanal in the cytosol. 3-aminopropanal:NAD+ oxidoreductase (EC 1.2.1.3, 1.1.1.70), encoded by Cecum_out_p_ctg_gfa_seq_fa_len_circular__975947_978526.
- H2O + NAD + 4-Aminobutanal -> 2 H+ + NADH + GABA in the cytosol. 4-aminobutanal:NAD+ 1-oxidoreductase (EC 1.2.1.3, 1.1.1.70), encoded by Cecum_out_p_ctg_gfa_seq_fa_len_circular__975947_978526.
Subsystem: putrescine degradation V

- 2 H+ + NADH + beta-Alanine <-> H2O + NAD + 3-Aminopropanal in the cytosol. 3-aminopropanal:NAD+ oxidoreductase (EC 1.2.1.3, 1.1.1.70), encoded by Cecum_out_p_ctg_gfa_seq_fa_len_circular__975947_978526.
- H2O + NAD + 4-Aminobutanal -> 2 H+ + NADH + GABA in the cytosol. 4-aminobutanal:NAD+ 1-oxidoreductase (EC 1.2.1.3, 1.1.1.70), encoded by Cecum_out_p_ctg_gfa_seq_fa_len_circular__975947_978526.
Subsystem: L-lysine degradation X

- Phosphate + Propionyl-CoA <-> CoA + Propionyl phosphate in the cytosol. propanoyl-CoA:phosphate propanoyltransferase (EC 2.3.1.222), encoded by Cecum_out_p_ctg_gfa_seq_fa_len_circular__1652863_1651934.
- H+ + ATP + Isobutyrate <-> ADP + 2-Methylpropionyl phosphate in the cytosol. ATP:branched-chain-fatty-acid 1-phosphotransferase (EC 2.7.2.7, 2.7.2.1, 2.7.2.15, 2.7.2.14), encoded by Cecum_out_p_ctg_gfa_seq_fa_len_circular__1651889_1650711.
Subsystem: L-threonine degradation I

- H2O + Glycine + 5-10-Methylenetetrahydrofolate <-> Tetrahydrofolate + L-Serine in the cytosol. 5,10-Methylenetetrahydrofolate:glycine hydroxymethyltransferase (EC 2.1.2.1), no gene assigned.
- L-Serine + H4MPT -> H2O + Glycine + 5,10-Methylenetetrahydromethanopterin in the cytosol. 5,10-methylenetetrahydromethanopterin:glycine hydroxymethyltransferase (EC 2.1.2.1), no gene assigned. Closed in the default model.
Subsystem: glycine biosynthesis I

- H2O + Glycine + 5-10-Methylenetetrahydrofolate <-> Tetrahydrofolate + L-Serine in the cytosol. 5,10-Methylenetetrahydrofolate:glycine hydroxymethyltransferase (EC 2.1.2.1), no gene assigned.
- L-Serine + H4MPT -> H2O + Glycine + 5,10-Methylenetetrahydromethanopterin in the cytosol. 5,10-methylenetetrahydromethanopterin:glycine hydroxymethyltransferase (EC 2.1.2.1), no gene assigned. Closed in the default model.
Subsystem: glycine betaine degradation I

- H2O + Glycine + 5-10-Methylenetetrahydrofolate <-> Tetrahydrofolate + L-Serine in the cytosol. 5,10-Methylenetetrahydrofolate:glycine hydroxymethyltransferase (EC 2.1.2.1), no gene assigned.
- L-Serine + H4MPT -> H2O + Glycine + 5,10-Methylenetetrahydromethanopterin in the cytosol. 5,10-methylenetetrahydromethanopterin:glycine hydroxymethyltransferase (EC 2.1.2.1), no gene assigned. Closed in the default model.
Subsystem: glycine betaine degradation III

- NAD + Glycerol <-> H+ + NADH + D-Glyceraldehyde in the cytosol. Glycerol:NAD+ oxidoreductase (EC 1.1.1.1), encoded by Cecum_out_p_ctg_gfa_seq_fa_len_circular__975947_978526.
- NADP + Glycerol <-> H+ + NADPH + D-Glyceraldehyde in the cytosol. Glycerol:NADP+ oxidoreductase (EC 1.1.1.2), encoded by Cecum_out_p_ctg_gfa_seq_fa_len_circular__977300_978535.
Subsystem: methylglyoxal degradation III

- ATP + D-Tagatose 6-phosphate -> H+ + ADP + D-Tagatose 1,6-biphosphate in the cytosol. ATP:D-tagatose-6-phosphate 1-phosphotransferase (EC 2.7.1.11), encoded by Cecum_out_p_ctg_gfa_seq_fa_len_circular__1662609_1661479.
- D-Tagatose 1,6-biphosphate <-> Glycerone-phosphate + Glyceraldehyde3-phosphate in the cytosol. D-tagatose 1,6-bisphosphate D-glyceraldehyde-3-phosphate-lyase (glycerone-phosphate-forming) (EC 4.1.2.40), encoded by Cecum_out_p_ctg_gfa_seq_fa_len_circular__1466648_1467574.
Subsystem: galactitol degradation

- ATP + D-Tagatose 6-phosphate -> H+ + ADP + D-Tagatose 1,6-biphosphate in the cytosol. ATP:D-tagatose-6-phosphate 1-phosphotransferase (EC 2.7.1.11), encoded by Cecum_out_p_ctg_gfa_seq_fa_len_circular__1662609_1661479.
- D-Tagatose 1,6-biphosphate <-> Glycerone-phosphate + Glyceraldehyde3-phosphate in the cytosol. D-tagatose 1,6-bisphosphate D-glyceraldehyde-3-phosphate-lyase (glycerone-phosphate-forming) (EC 4.1.2.40), encoded by Cecum_out_p_ctg_gfa_seq_fa_len_circular__1466648_1467574.
Subsystem: lactose and galactose degradation I

- ATP + D-Tagatose 6-phosphate -> H+ + ADP + D-Tagatose 1,6-biphosphate in the cytosol. ATP:D-tagatose-6-phosphate 1-phosphotransferase (EC 2.7.1.11), encoded by Cecum_out_p_ctg_gfa_seq_fa_len_circular__1662609_1661479.
- D-Tagatose 1,6-biphosphate <-> Glycerone-phosphate + Glyceraldehyde3-phosphate in the cytosol. D-tagatose 1,6-bisphosphate D-glyceraldehyde-3-phosphate-lyase (glycerone-phosphate-forming) (EC 4.1.2.40), encoded by Cecum_out_p_ctg_gfa_seq_fa_len_circular__1466648_1467574.
Subsystem: N-acetyl-D-galactosamine degradation